SGB_010 (petemeng/metagenomics-best-practices): pyrimidine deoxyribonucleotides de novo biosynthesis II
Organism: an organism or community that the file does not name
34 reactions and 4 genes.

1. NAD+ phosphohydrolase, EC 3.6.1.23, 3.6.1.9
   H2O + NAD -> 2 H+ + AMP + Nicotinamide ribonucleotide  (cytosol)
   Genes: SGB_010__k141_13350_8

2. ATP:2'-deoxy-5-hydroxymethylcytidine-5'-diphosphate phosphotransferase, EC 2.7.4.6
   ATP + 2'-Deoxy-5-hydroxymethylcytidine-5'-diphosphate <-> ADP + 2'-Deoxy-5-hydroxymethylcytidine-5'-triphosphate  (cytosol)
   Genes: SGB_010__k141_33110_53

3. ATP:5-hydroxymethyldeoxycytidylate phosphotransferase, EC 2.7.4.12, 2.7.4.13, 2.7.4.9
   ADP + 2'-Deoxy-5-hydroxymethylcytidine-5'-diphosphate <-> H+ + ATP + 5-Hydroxymethyldeoxycytidylate  (cytosol)
   Genes: SGB_010__k141_17091_1

4. ATP:UDP phosphotransferase, EC 2.7.4.6
   ATP + UDP <-> ADP + UTP  (cytosol)
   Genes: SGB_010__k141_33110_53

5. Uridine triphosphate pyrophosphohydrolase, EC 3.6.1.23, 3.6.1.9
   H2O + UTP -> PPi + 2 H+ + UMP  (cytosol)
   Genes: SGB_010__k141_13350_8

6. FAD nucleotidohydrolase, EC 3.6.1.23, 3.6.1.9
   H2O + FAD -> 2 H+ + AMP + FMN  (cytosol)
   Genes: SGB_010__k141_13350_8

7. TMDSf, EC 2.1.1.45
   5-10-Methylenetetrahydrofolate + dUMP + FMNH2 <-> H+ + FMN + Tetrahydrofolate + dTMP  (cytosol)
   Genes: SGB_010__k141_42662_63

8. ATP:dTMP phosphotransferase, EC 2.7.4.12, 2.7.4.13, 2.7.4.9
   H+ + ATP + dTMP <-> ADP + dTDP  (cytosol)
   Genes: SGB_010__k141_17091_1

9. ATP:dTDP phosphotransferase, EC 2.7.4.6
   ATP + dTDP <-> ADP + TTP  (cytosol)
   Genes: SGB_010__k141_33110_53

10. UDP-glucose glucophosphohydrolase, EC 3.6.1.23, 3.6.1.9
   H2O + UDP-glucose -> 2 H+ + UMP + Glucose-1-phosphate  (cytosol)
   Genes: SGB_010__k141_13350_8

11. ATP:GDP phosphotransferase, EC 2.7.4.6
   ATP + GDP <-> ADP + GTP  (cytosol)
   Genes: SGB_010__k141_33110_53

12. ATP:nucleoside-diphosphate phosphotransferase, EC 2.7.4.6
   ATP + NDP <-> ADP + NTP  (cytosol)
   Genes: SGB_010__k141_33110_53

13. GTP diphosphohydrolase (diphosphate-forming), EC 3.6.1.23, 3.6.1.9
   H2O + GTP -> PPi + 2 H+ + GMP  (cytosol)
   Genes: SGB_010__k141_13350_8

14. 3'-phosphoadenylyl-sulfate sulfohydrolase, EC 3.6.1.23, 3.6.1.9
   H2O + 3-phosphoadenylylsulfate -> 2 H+ + Adenosine 3-5-bisphosphate + Sulfate  (cytosol)
   Genes: SGB_010__k141_13350_8

15. ATP:CDP phosphotransferase, EC 2.7.4.6
   ATP + CDP <-> ADP + CTP  (cytosol)
   Genes: SGB_010__k141_33110_53

16. ATP:IDP phosphotransferase, EC 2.7.4.6
   ATP + IDP <-> ADP + ITP  (cytosol)
   Genes: SGB_010__k141_33110_53

17. Inosine 5'-triphosphate pyrophosphohydrolase, EC 3.6.1.23, 3.6.1.9
   H2O + ITP -> PPi + 2 H+ + IMP  (cytosol)
   Genes: SGB_010__k141_13350_8

18. ATP:dADP phosphotransferase, EC 2.7.4.6
   ATP + dADP <-> ADP + dATP  (cytosol)
   Genes: SGB_010__k141_33110_53

19. ATP:dCDP phosphotransferase, EC 2.7.4.6
   ATP + dCDP <-> ADP + dCTP  (cytosol)
   Genes: SGB_010__k141_33110_53

20. XTP pyrophosphohydrolase, EC 3.6.1.23, 3.6.1.9
   H2O + XTP -> PPi + 2 H+ + XMP  (cytosol)
   Genes: SGB_010__k141_13350_8

21. Deamino-NAD+ nucleotidohydrolase, EC 3.6.1.23, 3.6.1.9
   H2O + Deamido-NAD -> 2 H+ + AMP + Nicotinate ribonucleotide  (cytosol)
   Genes: SGB_010__k141_13350_8

22. Dephospho-CoA nucleotidohydrolase, EC 3.6.1.23, 3.6.1.9
   H2O + Dephospho-CoA -> 2 H+ + AMP + Phosphopantetheine  (cytosol)
   Genes: SGB_010__k141_13350_8

23. ATP:dIDP phosphotransferase, EC 2.7.4.6
   ATP + dIDP <-> ADP + dITP  (cytosol)
   Genes: SGB_010__k141_33110_53

24. 2'-Deoxyinosine-5'-triphosphate pyrophosphohydrolase, EC 3.6.1.23, 3.6.1.9
   H2O + dITP -> PPi + 2 H+ + dIMP  (cytosol)
   Genes: SGB_010__k141_13350_8

25. Dinucleotide nucleotidohydrolase, EC 3.6.1.23, 3.6.1.9
   H2O + Dinucleotide -> 2 Mononucleotide  (cytosol)
   Genes: SGB_010__k141_13350_8

26. ATP:deoxynucleoside-phosphate phosphotransferase, EC 2.7.4.12, 2.7.4.13, 2.7.4.9
   ATP + Deoxynucleoside phosphate <-> ADP + Deoxynucleoside diphosphate  (cytosol)
   Genes: SGB_010__k141_17091_1

27. inosine triphosphate pyrophosphatase, EC 3.6.1.23, 3.6.1.9
   H2O + 6-Thioinosine-5'-triphosphate -> PPi + H+ + 6-Thioinosine 5'-monophosphate  (cytosol)
   Genes: SGB_010__k141_13350_8

28. 2'-Deoxyguanosine 5'-triphosphate diphosphohydrolase, EC 3.6.1.23, 3.6.1.9
   H2O + dGTP -> PPi + 2 H+ + dGMP  (cytosol)
   Genes: SGB_010__k141_13350_8

29. ATP:(d)GMP phosphotransferase, EC 2.7.4.12, 2.7.4.13, 2.7.4.9
   H+ + ATP + dGMP <-> ADP + dGDP  (cytosol)
   Genes: SGB_010__k141_17091_1

30. ATP:dGDP phosphotransferase, EC 2.7.4.6
   ATP + dGDP <-> ADP + dGTP  (cytosol)
   Genes: SGB_010__k141_33110_53

31. ATP:dUMP phosphotransferase, EC 2.7.4.12, 2.7.4.13, 2.7.4.9
   H+ + ATP + dUMP <-> ADP + dUDP  (cytosol)
   Genes: SGB_010__k141_17091_1

32. ATP:dUDP phosphotransferase, EC 2.7.4.6
   ATP + dUDP <-> ADP + dUTP  (cytosol)
   Genes: SGB_010__k141_33110_53

33. dUTP nucleotidohydrolase, EC 3.6.1.23, 3.6.1.9
   H2O + dUTP -> PPi + 2 H+ + dUMP  (cytosol)
   Genes: SGB_010__k141_13350_8

34. 5,10-Methylenetetrahydrofolate:dUMP C-methyltransferase, EC 2.1.1.45
   5-10-Methylenetetrahydrofolate + dUMP -> dTMP + Dihydrofolate  (cytosol)
   Genes: SGB_010__k141_42662_63

Genes: SGB_010__k141_13350_8, SGB_010__k141_33110_53, SGB_010__k141_17091_1, SGB_010__k141_42662_63